Cysteine and methionine metabolism in Saccharomyces cerevisiae S288C
Subsystem of The Consensus Genome-Scale Metabolic Model of Yeast (hongzhonglu/digital_cell_course), a genome-scale metabolic model of Saccharomyces cerevisiae S288C. It holds 20 reactions and 23 genes.

1. 5'-methylthioadenosine phosphorylase (r_0075), EC 2.4.2.28
   5'-S-methyl-5'-thioadenosine + phosphate -> adenine + S-methyl-5-thio-alpha-D-ribose 1-phosphate  (cytoplasm)
   Genes: MEU1
   Evidence: PMID 14506228

2. 5-methylthioribose-1-phosphate isomerase (r_0087)
   S-methyl-5-thio-alpha-D-ribose 1-phosphate <-> S-methyl-5-thio-D-ribulose 1-phosphate  (cytoplasm)
   Genes: MRI1
   Evidence: PMID 14506228

3. 5-methylthio-5-deoxy-D-ribulose 1-phosphate dehydratase (r_0086)
   S-methyl-5-thio-D-ribulose 1-phosphate -> 5-(methylsulfanyl)-2,3-dioxopentyl phosphate + H2O  (cytoplasm)
   Genes: MDE1
   Evidence: PMID 14506228
   Note: MetaNetX ID curated (PR #220)

4. 2,3-diketo-5-methylthio-1-phosphopentane degradation reaction (r_0013), EC 1.13.11.54, 3.1.3.77
   5-(methylsulfanyl)-2,3-dioxopentyl phosphate + 3 H2O -> 4-methylthio-2-oxobutanoate + formate + 6 H+ + phosphate  (cytoplasm)
   Genes: UTR4 and ADI1
   Evidence: PMID 14506228

5. 2-keto-4-methylthiobutyrate transamination (r_0026)
   4-methylthio-2-oxobutanoate + L-glutamate -> 2-oxoglutarate + L-methionine  (cytoplasm)
   Genes: BAT1 or BAT2 or ARO8 or ARO9
   Evidence: PMID 14506228

6. 2-aminobutanoate:2-oxoglutarate aminotransferase (r_4355), EC 2.6.1.42
   2-oxobutanoate + L-glutamate <-> 2-oxoglutarate + 2-aminobutanoate  (cytoplasm)
   Note: added after the Biolog update (PR #149); 2-aminobutanoate_N Source

7. methionine adenosyltransferase (r_0726), EC 2.5.1.6
   ATP + H2O + L-methionine -> diphosphate + phosphate + S-adenosyl-L-methionine  (cytoplasm)
   Genes: SAM2 or SAM1
   Evidence: PMID 194884

8. homocysteine S-methyltransferase (r_0544), EC 2.1.1.10
   L-homocysteine + S-adenosyl-L-methionine -> H+ + L-methionine + S-adenosyl-L-homocysteine  (cytoplasm)
   Genes: MHT1 or SAM4
   Evidence: PMID 11013242

9. N-Acyl-Aliphatic-L-Amino Acid Amidohydrolase (r_4397), EC 3.5.1.14
   H2O + N(alpha)-acetyl-L-methionine <-> acetate + L-methionine  (cytoplasm)
   Note: added after the Biolog update (PR #149); N(alpha)-acetyl-L-methionine_S Source

10. adenosylhomocysteinase (r_0144), EC 3.3.1.1
   H2O + S-adenosyl-L-homocysteine -> adenosine + L-homocysteine  (cytoplasm)
   Genes: SAH1
   Evidence: PMID 15556636

11. methionine synthase (r_0727), EC 2.1.1.14
   5-methyltetrahydrofolate + L-homocysteine -> L-methionine + THF  (cytoplasm)
   Genes: MET6
   Evidence: PMID 16083849
   Note: model.S(601,584) curated (PR #222)

12. O3-acetyl-L-serine:hydrogen-sulfide 2-amino-2-carboxyethyltransferase; O3-acetyl-L-serine acetate-lyase (adding hydrogen sulfide) (r_4249), EC 2.5.1.47
   O-acetyl-L-serine + hydrogen sulfide <-> acetate + L-cysteine  (mitochondrion)
   Genes: MCY1
   Note: added after new annotation (PR #142)

13. Iron sulfur cluster assembly protein 2, mitochondrial (Iron sulfur cluster scaffold protein 2) (r_4325)
   S-sulfanyl-[L-cysteine desulfurase] + [disordered-form [Fe-S] cluster scaffold protein] -> S-sulfanyl-[cysteine desulfurase]-[disordered-form scaffold protein] complex  (mitochondrion)
   Genes: ISU2 or ISU1
   Note: added after new annotation (PR #142)

14. 3-Sulfino-L-alanine 4-carboxy-lyase (r_4374), EC 3.13.1.-
   H2O + 3-sulfino-L-alanine -> H+ + L-alanine + sulphite  (cytoplasm)
   Note: added after the Biolog update (PR #149); rhea:28278;3-sulfino-L-alanine_S Source | model.S(601,3735) curated (PR #222)

15. Amino-Acid N-Acetyltransferase (r_4380)
   CoA + H+ + N-acetyl-L-cysteine <-> acetyl-CoA + L-cysteine  (cytoplasm)
   Note: added after the Biolog update (PR #149); bigg:RE2223M;N-acetyl-L-cysteine_S Source

16. homoserine O-trans-acetylase (r_0549), EC 2.3.1.31
   acetyl-CoA + L-homoserine -> CoA + O-acetyl-L-homoserine  (cytoplasm)
   Genes: MET2
   Evidence: PMID 16232856

17. O-acetylhomoserine (thiol)-lyase (r_0813), EC 2.5.1.47, 2.5.1.49
   hydrogen sulfide + O-acetyl-L-homoserine -> acetate + L-homocysteine  (cytoplasm)
   Genes: MET17
   Evidence: PMID 15042590
   Note: model.S(601,655) curated (PR #222)

18. O-succinylhomoserine lyase (L-cysteine) (r_0815), EC 4.4.1.1
   L-cysteine + O-succinyl-L-homoserine <-> H+ + L-cystathionine + succinate  (cytoplasm)
   Genes: HSU1 or YML082W or CYS3
   Evidence: PMID 8511969

19. cystathionine g-lyase (r_0310), EC 4.4.1.1
   H2O + L-cystathionine -> 2-oxobutanoate + ammonium + L-cysteine  (cytoplasm)
   Genes: CYS3
   Evidence: PMID 1577698

20. L-cysteate bisulfite-lyase (deaminating) (r_4411), EC 4.4.1.25
   H2O + L-cysteate -> ammonium + H+ + pyruvate + sulphite  (cytoplasm)
   Note: added after the Biolog update (PR #149); rhea:13441;L-cysteate_S Source | model.S(601,3772) curated (PR #222)